Pathway: alpha-Linolenic acid metabolism - Staphylococcus aureus subsp. aureus CN1 (CA-MRSA)
KEGG pathway saun00592
Organism: Staphylococcus aureus subsp. aureus CN1 (CA-MRSA) (Prokaryotes > Bacteria > Bacilli > Staphylococcus)
The steps and any description are KEGG's general ones. This genome's genes are matched to them by orthology.
Class: Metabolism > Lipid metabolism

Reactions
* 3-Oxo-OPC8-CoA => OPC6-CoA. OPC6-CoA + Acetyl-CoA <=> CoA + 3-Oxo-OPC8-CoA (R07891, EC 2.3.1.16). Catalysed by acetyl-CoA acyltransferase: SAKOR_00206.
* 3-Oxo-OPC6-CoA => OPC4-CoA. OPC4-CoA + Acetyl-CoA <=> CoA + 3-Oxo-OPC6-CoA (R07895, EC 2.3.1.16). Catalysed by acetyl-CoA acyltransferase: SAKOR_00206.
* 3-Oxo-OPC4-CoA => (+)-7-Isojasmonic acid CoA. (+)-7-Isojasmonic acid CoA + Acetyl-CoA <=> CoA + 3-Oxo-OPC4-CoA (R07899, EC 2.3.1.16). Catalysed by acetyl-CoA acyltransferase: SAKOR_00206.
